Nicotinate and nicotinamide metabolism in Saccharomyces cerevisiae S288C
Subsystem of Model Exported from COBRA Toolbox (hongzhonglu/yeast_GEM_multi_omics_analysis), a genome-scale metabolic model of Saccharomyces cerevisiae S288C. It holds 19 reactions and 19 genes.

1. 5'-nucleotidase (CMP)
   CMP + H2O -> cytidine + phosphate  (cytoplasm)
   Genes: PHM8 [YER037W] or SDT1 [YGL224C]

2. 5'-nucleotidase (UMP)
   H2O + UMP -> phosphate + uridine  (cytoplasm)
   Genes: PHM8 [YER037W] or SDT1 [YGL224C]

3. NAD diphosphatase
   H2O + NAD -> AMP + 2 H+ + NMN  (cytoplasm)
   Genes: NPY1 [YGL067W]

4. NAD kinase
   ATP + NAD -> ADP + H+ + NADP(+)  (cytoplasm)
   Genes: YEF1 [YEL041W] or UTR1 [YJR049C]

5. NAD kinase
   ATP + NAD -> ADP + H+ + NADP(+)  (cytoplasm)
   Genes: YEF1 [YEL041W] or UTR1 [YJR049C] or POS5 [YPL188W]

6. NAD nucleosidase nuclear
   H2O + NAD -> ADP-ribose + H+ + nicotinamide  (cytoplasm)
   Genes: SIR2 [YDL042C] or HST4 [YDR191W] or HST1 [YOL068C] or HST3 [YOR025W] or HST2 [YPL015C]

7. NAD synthase
   ATP + deamido-NAD(+) + H2O + L-glutamine <-> AMP + diphosphate + H+ + L-glutamate + NAD  (cytoplasm)
   Genes: QNS1 [YHR074W]

8. NADH kinase
   ATP + NADH -> ADP + H+ + NADPH  (cytoplasm)
   Genes: YEF1 [YEL041W] or UTR1 [YJR049C]

9. NADH kinase mitochondrial
   ATP + NADH -> ADP + H+ + NADPH  (cytoplasm)
   Genes: YEF1 [YEL041W] or UTR1 [YJR049C] or POS5 [YPL188W]

10. NAPRtase
   ATP + H+ + nicotinate + PRPP -> ADP + diphosphate + nicotinic acid D-ribonucleotide + phosphate  (cytoplasm)
   Genes: NPT1 [YOR209C]

11. nicotinamidase
   H2O + nicotinamide -> ammonium + nicotinate  (cytoplasm)
   Genes: PNC1 [YGL037C]

12. NAPRtase
   ATP + H+ + nicotinate + PRPP -> ADP + diphosphate + nicotinic acid D-ribonucleotide + phosphate  (cytoplasm)
   Genes: NPT1 [YOR209C]

13. nicotinate-nucleotide adenylyltransferase
   ATP + H+ + nicotinic acid D-ribonucleotide -> deamido-NAD(+) + diphosphate  (cytoplasm)
   Genes: NMA2 [YGR010W] or NMA1 [YLR328W]

14. NAD synthase
   ATP + deamido-NAD(+) + H2O + L-glutamine -> AMP + diphosphate + H+ + L-glutamate + NAD  (cytoplasm)
   Genes: QNS1 [YHR074W]

15. nicotinamide N-methyltransferase
   nicotinamide + S-adenosyl-L-methionine -> 1-methylnicotinamide + S-adenosyl-L-homocysteine  (cytoplasm)
   Genes: NNT1 [YLR285W]

16. nicotinamide-nucleotide adenylyltransferase
   ATP + H+ + NMN -> diphosphate + NAD  (cytoplasm)
   Genes: POF1 [YCL047C] or NMA1 [YLR328W]

17. nicotinamide-nucleotide adenylyltransferase
   ATP + H+ + NMN -> diphosphate + NAD  (cytoplasm)
   Genes: NMA2 [YGR010W] or NMA1 [YLR328W]

18. nicotinate-nucleotide diphosphorylase (carboxylating)
   2 H+ + PRPP + quinolinate -> CO2 + diphosphate + nicotinic acid D-ribonucleotide  (cytoplasm)
   Genes: BNA6 [YFR047C]

19. deamino-NAD diphosphatase
   H2O + deamido-NAD(+) -> AMP + 2 H+ + nicotinic acid D-ribonucleotide  (cytoplasm)
   Genes: NPY1 [YGL067W]
   Note: New rxns from databases curation (PR #304)